KBase model GCF_000013885.1: Glycerophospholipid metabolism
Organism: Nitrobacter hamburgensis X14
49 reactions and 9 genes.
The model file names no subsystems; reactions are grouped by the subsystem or pathway that their identifiers have in BiGG, VMH, KEGG or MetaCyc, so a group may be only a fragment of its pathway.

1. diacylglycerol kinase (n-C14:1) (rxn08296_c0), EC 2.7.1.107
   ATP + 1,2-Diacyl-sn-glycerol ditetradec-7-enoyl <-> ADP + 1,2-ditetradec-7-enoyl-sn-glycerol 3-phosphate  (cytosol)
   Genes: NHAM_RS07580

2. CDP-diacylglycerol synthetase (n-C14:1) (rxn08308_c0), EC 2.7.7.41
   CTP + 1,2-ditetradec-7-enoyl-sn-glycerol 3-phosphate <-> PPi + H+ + CDP-1,2-ditetradec-7-enoylglycerol  (cytosol)
   Genes: NHAM_RS08675

3. Phosphatidylglycerol synthase (n-C14:1) (rxn09110_c0), EC 2.7.8.5
   Glycerol-3-phosphate + CDP-1,2-ditetradec-7-enoylglycerol <-> CMP + Phosphatidylglycerophosphate ditetradec-7-enoyl  (cytosol)
   Genes: NHAM_RS16130

4. Phosphatidylserine syntase (n-C14:1) (rxn09207_c0), EC 2.7.8.8
   L-Serine + CDP-1,2-ditetradec-7-enoylglycerol -> CMP + 2 H+ + phosphatidylserine ditetradec-7-enoyl  (cytosol)
   Genes: NHAM_RS07640

5. Phosphatidylserine decarboxylase (n-C14:1) (rxn09199_c0), EC 4.1.1.65
   2 H+ + phosphatidylserine ditetradec-7-enoyl <-> CO2 + phosphatidylethanolamine ditetradec-7-enoyl  (cytosol)
   Genes: NHAM_RS07635

6. Glycerophosphodiester phosphodiesterase (Glycerophosphoglycerol) (rxn08669_c0), EC 3.1.4.46
   H2O + Glycerophosphoglycerol -> H+ + Glycerol-3-phosphate + Glycerol  (cytosol)
   Genes: NHAM_RS12500

7. sn-Glycerol-3-phosphate:NADP+ 2-oxidoreductase (rxn00612_c0), EC 1.1.1.94
   NADP + Glycerol-3-phosphate <-> NADPH + H+ + Glycerone-phosphate  (cytosol)
   Genes: NHAM_RS02905

8. sn-Glycerol-3-phosphate:NAD+ 2-oxidoreductase (rxn00611_c0), EC 1.1.1.8, 1.1.1.94
   NAD + Glycerol-3-phosphate <-> NADH + H+ + Glycerone-phosphate  (cytosol)
   Genes: NHAM_RS02905

9. glycerol-3-phosphate acyltransferase (C18:0) (rxn08551_c0), EC 2.3.1.15
   H+ + Glycerol-3-phosphate + Octadecanoyl-ACP -> ACP + 1-octadecanoyl-sn-glycerol 3-phosphate  (cytosol)
   Genes: NHAM_RS08110 and NHAM_RS11635

10. 1-octadecanoyl-sn-glycerol 3-phosphate O-acyltransferase (n-C18:0) (rxn08088_c0), EC 2.3.1.51
   2 H+ + Octadecanoyl-ACP + 1-octadecanoyl-sn-glycerol 3-phosphate -> ACP + 1,2-dioctadecanoyl-sn-glycerol 3-phosphate  (cytosol)

11. CDP-diacylglycerol synthetase (n-C18:0) (rxn08311_c0), EC 2.7.7.41
   CTP + 1,2-dioctadecanoyl-sn-glycerol 3-phosphate <-> PPi + H+ + CDP-1,2-dioctadecanoylglycerol  (cytosol)
   Genes: NHAM_RS08675

12. Phosphatidylserine syntase (n-C18:0) (rxn09210_c0), EC 2.7.8.8
   L-Serine + CDP-1,2-dioctadecanoylglycerol -> CMP + 2 H+ + phosphatidylserine dioctadecanoyl  (cytosol)
   Genes: NHAM_RS07640

13. Phosphatidylserine decarboxylase (n-C18:0) (rxn09202_c0), EC 4.1.1.65
   2 H+ + phosphatidylserine dioctadecanoyl <-> CO2 + phosphatidylethanolamine dioctadecanoyl  (cytosol)
   Genes: NHAM_RS07635

14. Phosphatidylglycerol synthase (n-C18:0) (rxn09113_c0), EC 2.7.8.5
   Glycerol-3-phosphate + CDP-1,2-dioctadecanoylglycerol <-> CMP + Phosphatidylglycerophosphate dioctadecanoyl  (cytosol)
   Genes: NHAM_RS16130

15. phosphatidylglycerol phosphate phosphatase (n-C18:0) (rxn09106_c0), EC 3.1.3.27
   H2O + Phosphatidylglycerophosphate dioctadecanoyl -> Phosphate + H+ + Phosphatidylglycerol dioctadecanoyl  (cytosol)

16. diacylglycerol kinase (n-C18:0) (rxn08299_c0), EC 2.7.1.107
   ATP + 1,2-Diacyl-sn-glycerol dioctadecanoyl <-> ADP + 1,2-dioctadecanoyl-sn-glycerol 3-phosphate  (cytosol)
   Genes: NHAM_RS07580

17. Phosphatidylglycerol synthase (n-C16:0) (rxn09111_c0), EC 2.7.8.5
   Glycerol-3-phosphate + CDP-1,2-dihexadecanoylglycerol <-> CMP + Phosphatidylglycerophosphate dihexadecanoyl  (cytosol)
   Genes: NHAM_RS16130

18. Phosphatidylglycerol synthase (n-C18:1) (rxn09114_c0), EC 2.7.8.5
   Glycerol-3-phosphate + CDP-1,2-dioctadec-11-enoylglycerol <-> CMP + Phosphatidylglycerophosphate dioctadec-11-enoyl  (cytosol)
   Genes: NHAM_RS16130

19. glycerol-3-phosphate acyltransferase (C12:0) (rxn08546_c0), EC 2.3.1.15
   Glycerol-3-phosphate + Dodecanoyl-ACP -> ACP + 1-dodecanoyl-sn-glycerol 3-phosphate  (cytosol)
   Genes: NHAM_RS08110 and NHAM_RS11635

20. glycerol-3-phosphate acyltransferase (C14:0) (rxn08547_c0), EC 2.3.1.15
   Glycerol-3-phosphate + Myristoyl-ACP -> ACP + 1-tetradecanoyl-sn-glycerol 3-phosphate  (cytosol)
   Genes: NHAM_RS08110 and NHAM_RS11635

21. glycerol-3-phosphate acyltransferase (C18:1) (rxn08552_c0), EC 2.3.1.15
   2 H+ + Glycerol-3-phosphate + Octadecenoyl-ACP -> ACP + 1-octadec-11-enoyl-sn-glycerol 3-phosphate  (cytosol)
   Genes: NHAM_RS08110 and NHAM_RS11635

22. glycerol-3-phosphate acyltransferase (C14:1) (rxn08548_c0), EC 2.3.1.15
   2 H+ + Glycerol-3-phosphate + Tetradecenoyl-ACP -> ACP + 1-tetradec-7-enoyl-sn-glycerol 3-phosphate  (cytosol)
   Genes: NHAM_RS08110 and NHAM_RS11635

23. Phosphatidylglycerol synthase (n-C14:0) (rxn09109_c0), EC 2.7.8.5
   Glycerol-3-phosphate + CDP-1,2-ditetradecanoylglycerol <-> CMP + Phosphatidylglycerophosphate ditetradecanoyl  (cytosol)
   Genes: NHAM_RS16130

24. glycerol-3-phosphate acyltransferase (C16:1) (rxn08550_c0), EC 2.3.1.15
   2 H+ + Glycerol-3-phosphate + Hexadecenoyl-ACP -> ACP + 1-hexadec-9-enoyl-sn-glycerol 3-phosphate  (cytosol)
   Genes: NHAM_RS08110 and NHAM_RS11635

25. glycerol-3-phosphate acyltransferase (C16:0) (rxn08549_c0), EC 2.3.1.15
   2 H+ + Glycerol-3-phosphate + Palmitoyl-ACP -> ACP + 1-hexadecanoyl-sn-glycerol 3-phosphate  (cytosol)
   Genes: NHAM_RS08110 and NHAM_RS11635

26. Phosphatidylglycerol synthase (n-C12:0) (rxn09108_c0), EC 2.7.8.5
   Glycerol-3-phosphate + CDP-1,2-didodecanoylglycerol <-> CMP + Phosphatidylglycerophosphate didodecanoyl  (cytosol)
   Genes: NHAM_RS16130

27. Phosphatidylglycerol synthase (n-C16:1) (rxn09112_c0), EC 2.7.8.5
   Glycerol-3-phosphate + CDP-1,2-dihexadec-9-enoylglycerol <-> CMP + Phosphatidylglycerophosphate dihexadec-9-enoyl  (cytosol)
   Genes: NHAM_RS16130

28. sn-Glycero-3-phosphocholine glycerophosphohydrolase (rxn00758_c0), EC 3.1.4.2, 3.1.4.46
   H2O + Glycerophosphocholine -> H+ + Glycerol-3-phosphate + Choline  (cytosol)
   Genes: NHAM_RS12500

29. diacylglycerol kinase (n-C18:1) (rxn08300_c0), EC 2.7.1.107
   ATP + 1,2-Diacyl-sn-glycerol dioctadec-11-enoyl <-> ADP + 1,2-dioctadec-11-enoyl-sn-glycerol 3-phosphate  (cytosol)
   Genes: NHAM_RS07580

30. CDP-diacylglycerol synthetase (n-C18:1) (rxn08312_c0), EC 2.7.7.41
   CTP + 1,2-dioctadec-11-enoyl-sn-glycerol 3-phosphate <-> PPi + H+ + CDP-1,2-dioctadec-11-enoylglycerol  (cytosol)
   Genes: NHAM_RS08675

31. Phosphatidylserine syntase (n-C18:1) (rxn09211_c0), EC 2.7.8.8
   L-Serine + CDP-1,2-dioctadec-11-enoylglycerol -> CMP + 2 H+ + phosphatidylserine dioctadec-11-enoyl  (cytosol)
   Genes: NHAM_RS07640

32. Phosphatidylserine decarboxylase (n-C18:1) (rxn09203_c0), EC 4.1.1.65
   2 H+ + phosphatidylserine dioctadec-11-enoyl <-> CO2 + phosphatidylethanolamine dioctadec-11-enoyl  (cytosol)
   Genes: NHAM_RS07635

33. diacylglycerol kinase (n-C16:0) (rxn08297_c0), EC 2.7.1.107
   ATP + 1,2-Diacyl-sn-glycerol dihexadecanoyl <-> ADP + 1,2-dihexadecanoyl-sn-glycerol 3-phosphate  (cytosol)
   Genes: NHAM_RS07580

34. CDP-diacylglycerol synthetase (n-C16:0) (rxn08309_c0), EC 2.7.7.41
   CTP + 1,2-dihexadecanoyl-sn-glycerol 3-phosphate <-> PPi + H+ + CDP-1,2-dihexadecanoylglycerol  (cytosol)
   Genes: NHAM_RS08675

35. Phosphatidylserine syntase (n-C16:0) (rxn09208_c0), EC 2.7.8.8
   L-Serine + CDP-1,2-dihexadecanoylglycerol -> CMP + 2 H+ + phosphatidylserine dihexadecanoyl  (cytosol)
   Genes: NHAM_RS07640

36. Phosphatidylserine decarboxylase (n-C16:0) (rxn09200_c0), EC 4.1.1.65
   2 H+ + phosphatidylserine dihexadecanoyl <-> CO2 + phosphatidylethanolamine dihexadecanoyl  (cytosol)
   Genes: NHAM_RS07635

37. sn-Glycero-3-phosphoethanolamine glycerophosphohydrolase (rxn01073_c0), EC 3.1.4.2, 3.1.4.46
   H2O + Glycerophosphoethanolamine -> H+ + Glycerol-3-phosphate + Aminoethanol  (cytosol)
   Genes: NHAM_RS12500

38. diacylglycerol kinase (n-C12:0) (rxn08294_c0), EC 2.7.1.107
   ATP + 1,2-Diacyl-sn-glycerol didodecanoyl <-> ADP + 1,2-didodecanoyl-sn-glycerol 3-phosphate  (cytosol)
   Genes: NHAM_RS07580

39. CDP-diacylglycerol synthetase (n-C12:0) (rxn08306_c0), EC 2.7.7.41
   CTP + 1,2-didodecanoyl-sn-glycerol 3-phosphate <-> PPi + H+ + CDP-1,2-didodecanoylglycerol  (cytosol)
   Genes: NHAM_RS08675

40. Phosphatidylserine syntase (n-C12:0) (rxn09205_c0), EC 2.7.8.8
   L-Serine + CDP-1,2-didodecanoylglycerol -> CMP + 2 H+ + phosphatidylserine didodecanoyl  (cytosol)
   Genes: NHAM_RS07640

41. Phosphatidylserine decarboxylase (n-C12:0) (rxn09197_c0), EC 4.1.1.65
   2 H+ + phosphatidylserine didodecanoyl <-> CO2 + phosphatidylethanolamine didodecanoyl  (cytosol)
   Genes: NHAM_RS07635

42. diacylglycerol kinase (n-C14:0) (rxn08295_c0), EC 2.7.1.107
   ATP + 1,2-Diacyl-sn-glycerol ditetradecanoyl <-> ADP + 1,2-ditetradecanoyl-sn-glycerol 3-phosphate  (cytosol)
   Genes: NHAM_RS07580

43. CDP-diacylglycerol synthetase (n-C14:0) (rxn08307_c0), EC 2.7.7.41
   CTP + 1,2-ditetradecanoyl-sn-glycerol 3-phosphate <-> PPi + H+ + CDP-1,2-ditetradecanoylglycerol  (cytosol)
   Genes: NHAM_RS08675

44. Phosphatidylserine syntase (n-C14:0) (rxn09206_c0), EC 2.7.8.8
   L-Serine + CDP-1,2-ditetradecanoylglycerol -> CMP + 2 H+ + phosphatidylserine ditetradecanoyl  (cytosol)
   Genes: NHAM_RS07640

45. Phosphatidylserine decarboxylase (n-C14:0) (rxn09198_c0), EC 4.1.1.65
   2 H+ + phosphatidylserine ditetradecanoyl <-> CO2 + phosphatidylethanolamine ditetradecanoyl  (cytosol)
   Genes: NHAM_RS07635

46. diacylglycerol kinase (n-C16:1) (rxn08298_c0), EC 2.7.1.107
   ATP + 1,2-Diacyl-sn-glycerol dihexadec-9-enoyl <-> ADP + 1,2-dihexadec-9-enoyl-sn-glycerol 3-phosphate  (cytosol)
   Genes: NHAM_RS07580

47. CDP-diacylglycerol synthetase (n-C16:1) (rxn08310_c0), EC 2.7.7.41
   CTP + 1,2-dihexadec-9-enoyl-sn-glycerol 3-phosphate <-> PPi + H+ + CDP-1,2-dihexadec-9-enoylglycerol  (cytosol)
   Genes: NHAM_RS08675

48. Phosphatidylserine syntase (n-C16:1) (rxn09209_c0), EC 2.7.8.8
   L-Serine + CDP-1,2-dihexadec-9-enoylglycerol -> CMP + 2 H+ + phosphatidylserine dihexadec-9-enoyl  (cytosol)
   Genes: NHAM_RS07640

49. Phosphatidylserine decarboxylase (n-C16:1) (rxn09201_c0), EC 4.1.1.65
   2 H+ + phosphatidylserine dihexadec-9-enoyl <-> CO2 + phosphatidylethanolamine dihexadec-9enoyl  (cytosol)
   Genes: NHAM_RS07635